# Cardiolipin Biosynthesis CL(20:2(11Z,14Z)/20:3(11Z,14Z,17Z)/18:4(6Z,9Z,12Z,15Z)/20:2(11Z,14Z)) (SMP0332887)

Organism: Mus musculus
Category: Metabolite Pathway / Metabolic

## Description
Cardiolipin (CL) is an important component of the inner mitochondrial membrane where it constitutes about 20% of the total lipid composition. It is essential for the optimal function of numerous enzymes that are involved in mitochondrial energy metabolism (Wikipedia). Cardiolipin biosynthesis occurs mainly in the mitochondria, but there also exists an alternative synthesis route for CDP-diacylglycerol that takes place in the endoplasmic reticulum. This second route may supplement this pathway. All membrane-localized enzymes are coloured dark green in the image. First, dihydroxyacetone phosphate (or glycerone phosphate) from glycolysis is used by the cytosolic enzyme glycerol-3-phosphate dehydrogenase [NAD(+)] to synthesize sn-glycerol 3-phosphate. Second, the mitochondrial outer membrane enzyme glycerol-3-phosphate acyltransferase esterifies an acyl-group to the sn-1 position of sn-glycerol 3-phosphate to form 1-acyl-sn-glycerol 3-phosphate (lysophosphatidic acid or LPA). Third, the enzyme 1-acyl-sn-glycerol-3-phosphate acyltransferase converts LPA into phosphatidic acid (PA or 1,2-diacyl-sn-glycerol 3-phosphate) by esterifying an acyl-group to the sn-2 position of the glycerol backbone. PA is then transferred to the inner mitochondrial membrane to continue cardiolipin synthesis. Fourth, magnesium-dependent phosphatidate cytidylyltransferase catalyzes the conversion of PA into CDP-diacylglycerol. Fifth, CDP-diacylglycerol--glycerol-3-phosphate 3-phosphatidyltransferase synthesizes phosphatidylglycerophosphate (PGP). Sixth, phosphatidylglycerophosphatase and protein-tyrosine phosphatase dephosphorylates PGP to form phosphatidylglycerol (PG). Last, cardiolipin synthase catalyzes the synthesis of cardiolipin by transferring a phosphatidyl group from a second CDP-diacylglycerol to PG. It requires a divalent metal cation cofactor.

## References
PMID 3027100, PMID 3755721, PMID 3015943, PMID 1721057, PMID 16682971, PMID 16141072